# Biosynthesis of secondary metabolites - Pseudoduganella chitinolytica (part 1 of 3)
KEGG pathway tct01110
Organism: Pseudoduganella chitinolytica (Prokaryotes > Bacteria > Betaproteobacteria > Pseudoduganella)
Derived from the reference map by orthology, which does not show that the pathway is active here.
Class: Pathway map

Valine/isoleucine biosynthesis, pyruvate => valine / 2-oxobutanoate => isoleucine (module M00019, complete in this genome)
Step 1: Pyruvate <=> (S)-2-Acetolactate. (S)-2-Acetolactate + CO2 <=> 2 Pyruvate (R00226, EC 2.2.1.6). Catalysed by acetolactate synthase I/II/III large subunit: PX653_02075, PX653_15865; acetolactate synthase I/III small subunit: ilvN (PX653_02080).
Step 2: (S)-2-Acetolactate <=> 3-Hydroxy-3-methyl-2-oxobutanoic acid (R05071, EC 1.1.1.86). Catalysed by ketol-acid reductoisomerase: ilvC (PX653_02085).
Step 3: 3-Hydroxy-3-methyl-2-oxobutanoic acid <=> (R)-2,3-Dihydroxy-3-methylbutanoate. (R)-2,3-Dihydroxy-3-methylbutanoate + NADP+ <=> 3-Hydroxy-3-methyl-2-oxobutanoic acid + NADPH + H+ (R04440, EC 1.1.1.86). Catalysed by ketol-acid reductoisomerase: ilvC.
- Alternative to steps 2-3: (S)-2-Acetolactate => (R)-2,3-Dihydroxy-3-methylbutanoate. (R)-2,3-Dihydroxy-3-methylbutanoate + NADP+ <=> (S)-2-Acetolactate + NADPH + H+ (R04439, EC 1.1.1.86). Catalysed by ketol-acid reductoisomerase: ilvC.
Step 4: (R)-2,3-Dihydroxy-3-methylbutanoate <=> 3-Methyl-2-oxobutanoic acid. (R)-2,3-Dihydroxy-3-methylbutanoate <=> 3-Methyl-2-oxobutanoic acid + H2O (R04441, EC 4.2.1.9). Catalysed by dihydroxy-acid dehydratase: ilvD (PX653_27330).
Step 5: 3-Methyl-2-oxobutanoic acid <=> L-Valine. L-Valine + 2-Oxoglutarate <=> 3-Methyl-2-oxobutanoic acid + L-Glutamate (R01214, EC 2.6.1.42). Catalysed by branched-chain amino acid aminotransferase: PX653_12000.
Step 6: New starting compound: 2-Oxobutanoate <=> (S)-2-Aceto-2-hydroxybutanoate. Pyruvate + 2-Oxobutanoate <=> (S)-2-Aceto-2-hydroxybutanoate + CO2 (R08648, EC 2.2.1.6). Catalysed by acetolactate synthase I/II/III large subunit: PX653_02075, PX653_15865; acetolactate synthase I/III small subunit: ilvN.
Step 7: (S)-2-Aceto-2-hydroxybutanoate <=> (R)-3-Hydroxy-3-methyl-2-oxopentanoate (R05069, EC 1.1.1.86). Catalysed by ketol-acid reductoisomerase: ilvC.
Step 8: (R)-3-Hydroxy-3-methyl-2-oxopentanoate <=> (R)-2,3-Dihydroxy-3-methylpentanoate. (R)-2,3-Dihydroxy-3-methylpentanoate + NADP+ <=> (R)-3-Hydroxy-3-methyl-2-oxopentanoate + NADPH + H+ (R05068, EC 1.1.1.86). Catalysed by ketol-acid reductoisomerase: ilvC.
Step 9: (R)-2,3-Dihydroxy-3-methylpentanoate <=> (S)-3-Methyl-2-oxopentanoic acid. (R)-2,3-Dihydroxy-3-methylpentanoate <=> (S)-3-Methyl-2-oxopentanoic acid + H2O (R05070, EC 4.2.1.9). Catalysed by dihydroxy-acid dehydratase: ilvD.
Step 10: (S)-3-Methyl-2-oxopentanoic acid <=> L-Isoleucine. L-Isoleucine + 2-Oxoglutarate <=> (S)-3-Methyl-2-oxopentanoic acid + L-Glutamate (R02199, EC 2.6.1.42). Catalysed by branched-chain amino acid aminotransferase: PX653_12000.

Histidine biosynthesis, PRPP => histidine (module M00026, complete in this genome)
Step 1: 5-Phospho-alpha-D-ribose 1-diphosphate <=> 1-(5-Phospho-D-ribosyl)-ATP. 1-(5-Phospho-D-ribosyl)-ATP + Diphosphate <=> ATP + 5-Phospho-alpha-D-ribose 1-diphosphate (R01071, EC 2.4.2.17). Catalysed by ATP phosphoribosyltransferase: hisG (PX653_22330); ATP phosphoribosyltransferase regulatory subunit: PX653_01675.
Step 2: 1-(5-Phospho-D-ribosyl)-ATP <=> Phosphoribosyl-AMP. 1-(5-Phospho-D-ribosyl)-ATP + H2O <=> Phosphoribosyl-AMP + Diphosphate (R04035, EC 3.6.1.31). Catalysed by phosphoribosyl-ATP pyrophosphohydrolase: PX653_22375.
Step 3: Phosphoribosyl-AMP <=> 5-(5-Phospho-D-ribosylaminoformimino)-1-(5-phosphoribosyl)-imidazole-4-carboxamide. Phosphoribosyl-AMP + H2O <=> 5-(5-Phospho-D-ribosylaminoformimino)-1-(5-phosphoribosyl)-imidazole-4-carboxamide (R04037, EC 3.5.4.19). Catalysed by phosphoribosyl-AMP cyclohydrolase: hisI (PX653_22370).
Step 4: 5-(5-Phospho-D-ribosylaminoformimino)-1-(5-phosphoribosyl)-imidazole-4-carboxamide <=> N-(5'-Phospho-D-1'-ribulosylformimino)-5-amino-1-(5''-phospho-D-ribosyl)-4-imidazolecarboxamide (R04640, EC 5.3.1.16). Catalysed by phosphoribosylformimino-5-aminoimidazole carboxamide ribotide isomerase: hisA (PX653_22360).
Step 5: N-(5'-Phospho-D-1'-ribulosylformimino)-5-amino-1-(5''-phospho-D-ribosyl)-4-imidazolecarboxamide <=> D-erythro-1-(Imidazol-4-yl)glycerol 3-phosphate. N-(5'-Phospho-D-1'-ribulosylformimino)-5-amino-1-(5''-phospho-D-ribosyl)-4-imidazolecarboxamide + L-Glutamine <=> D-erythro-1-(Imidazol-4-yl)glycerol 3-phosphate + 1-(5'-Phosphoribosyl)-5-amino-4-imidazolecarboxamide + L-Glutamate (R04558, EC 4.3.2.10). Catalysed by imidazole glycerol-phosphate synthase subunit HisF: hisF (PX653_22365); imidazole glycerol-phosphate synthase subunit HisH: hisH (PX653_22355).
Step 6: D-erythro-1-(Imidazol-4-yl)glycerol 3-phosphate <=> 3-(Imidazol-4-yl)-2-oxopropyl phosphate. D-erythro-1-(Imidazol-4-yl)glycerol 3-phosphate <=> 3-(Imidazol-4-yl)-2-oxopropyl phosphate + H2O (R03457, EC 4.2.1.19). Catalysed by imidazoleglycerol-phosphate dehydratase: hisB (PX653_22350).
Step 7: 3-(Imidazol-4-yl)-2-oxopropyl phosphate <=> L-Histidinol phosphate. L-Histidinol phosphate + 2-Oxoglutarate <=> 3-(Imidazol-4-yl)-2-oxopropyl phosphate + L-Glutamate (R03243, EC 2.6.1.9). Catalysed by histidinol-phosphate aminotransferase: hisC (PX653_13740), hisC (PX653_22345).
Step 8: L-Histidinol phosphate <=> L-Histidinol. L-Histidinol phosphate + H2O <=> L-Histidinol + Orthophosphate (R03013, EC 3.1.3.15). Catalysed by histidinol-phosphatase: PX653_18715.
Step 9: L-Histidinol <=> L-Histidinal. L-Histidinol + NAD+ <=> L-Histidinal + NADH + H+ (R03012, EC 1.1.1.23). Catalysed by histidinol dehydrogenase: hisD (PX653_22335).
Step 10: L-Histidinal <=> L-Histidine. L-Histidinal + H2O + NAD+ <=> L-Histidine + NADH + H+ (R01163, EC 1.1.1.23). Catalysed by histidinol dehydrogenase: hisD.

Heme biosynthesis, plants and bacteria, glutamate => heme (module M00121, complete in this genome)
Step 1: L-Glutamate <=> L-Glutamyl-tRNA(Glu). tRNA(Glu) + L-Glutamate + ATP <=> L-Glutamyl-tRNA(Glu) + Diphosphate + AMP (R05578, EC 6.1.1.17). Catalysed by glutamyl-tRNA synthetase: gltX (PX653_03100).
Step 2: L-Glutamyl-tRNA(Glu) <=> (S)-4-Amino-5-oxopentanoate. L-Glutamyl-tRNA(Glu) + NADPH + H+ <=> (S)-4-Amino-5-oxopentanoate + tRNA(Glu) + NADP+ (R04109, EC 1.2.1.70). Catalysed by glutamyl-tRNA reductase: hemA (PX653_20805).
Step 3: (S)-4-Amino-5-oxopentanoate <=> 5-Aminolevulinate. 5-Aminolevulinate <=> (S)-4-Amino-5-oxopentanoate (R02272, EC 5.4.3.8). Catalysed by glutamate-1-semialdehyde 2,1-aminomutase: hemL (PX653_17205).
Step 4: 5-Aminolevulinate <=> Porphobilinogen. 2 5-Aminolevulinate <=> Porphobilinogen + 2 H2O (R00036, EC 4.2.1.24). Catalysed by porphobilinogen synthase: hemB (PX653_24430).
Step 5: Porphobilinogen <=> Hydroxymethylbilane. 4 Porphobilinogen + H2O <=> Hydroxymethylbilane + 4 Ammonia (R00084, EC 2.5.1.61). Catalysed by hydroxymethylbilane synthase: hemC (PX653_11615).
Step 6: Hydroxymethylbilane <=> Uroporphyrinogen III. Hydroxymethylbilane <=> Uroporphyrinogen III + H2O (R03165, EC 4.2.1.75). Catalysed by uroporphyrinogen-III synthase: PX653_11610.
Step 7: Uroporphyrinogen III <=> Coproporphyrinogen III. Uroporphyrinogen III <=> Coproporphyrinogen III + 4 CO2 (R03197, EC 4.1.1.37). Catalysed by uroporphyrinogen decarboxylase: hemE (PX653_22460).
Step 8: Coproporphyrinogen III <=> Protoporphyrinogen IX. Coproporphyrinogen III + Oxygen <=> Protoporphyrinogen IX + 2 CO2 + 2 H2O (R03220, EC 1.3.3.3). Catalysed by coproporphyrinogen III oxidase: hemF (PX653_26880). Alternatively: Coproporphyrinogen III + 2 S-Adenosyl-L-methionine <=> Protoporphyrinogen IX + 2 CO2 + 2 L-Methionine + 2 5'-Deoxyadenosine (R06895, EC 1.3.98.3). Catalysed by oxygen-independent coproporphyrinogen III oxidase: hemN (PX653_21860).
Step 9: Protoporphyrinogen IX => Protoporphyrin. Protoporphyrinogen IX + 3 Acceptor <=> Protoporphyrin + 3 Reduced acceptor (R12605, EC 1.3.99.-). Catalysed by protoporphyrinogen IX oxidase: PX653_19435.
Step 10: Protoporphyrin <=> Heme. Protoporphyrin + Fe2+ <=> Heme + 2 H+ (R00310, EC 4.98.1.1). Catalysed by protoporphyrin/coproporphyrin ferrochelatase: hemH (PX653_18975).

Riboflavin biosynthesis, plants and bacteria, GTP => riboflavin/FMN/FAD (module M00125, complete in this genome)
Step 1: GTP <=> 2,5-Diamino-6-(5-phospho-D-ribosylamino)pyrimidin-4(3H)-one. GTP + 4 H2O <=> Formate + 2,5-Diamino-6-(5-phospho-D-ribosylamino)pyrimidin-4(3H)-one + 2 Orthophosphate (R00425, EC 3.5.4.25). Catalysed by GTP cyclohydrolase II: ribA (PX653_02415); 3,4-dihydroxy 2-butanone 4-phosphate synthase / GTP cyclohydrolase II: ribBA (PX653_12295).
Step 2: 2,5-Diamino-6-(5-phospho-D-ribosylamino)pyrimidin-4(3H)-one <=> 5-Amino-6-(5'-phosphoribosylamino)uracil. 2,5-Diamino-6-(5-phospho-D-ribosylamino)pyrimidin-4(3H)-one + H2O <=> 5-Amino-6-(5'-phosphoribosylamino)uracil + Ammonia (R03459, EC 3.5.4.26). Catalysed by diaminohydroxyphosphoribosylaminopyrimidine deaminase / 5-amino-6-(5-phosphoribosylamino)uracil reductase: ribD (PX653_12390).
Step 3: 5-Amino-6-(5'-phosphoribosylamino)uracil <=> 5-Amino-6-(5'-phospho-D-ribitylamino)uracil. 5-Amino-6-(5'-phospho-D-ribitylamino)uracil + NADP+ <=> 5-Amino-6-(5'-phosphoribosylamino)uracil + NADPH + H+ (R03458, EC 1.1.1.193). Catalysed by diaminohydroxyphosphoribosylaminopyrimidine deaminase / 5-amino-6-(5-phosphoribosylamino)uracil reductase: ribD.
Step 4: 5-Amino-6-(5'-phospho-D-ribitylamino)uracil <=> 5-Amino-6-(1-D-ribitylamino)uracil. 5-Amino-6-(5'-phospho-D-ribitylamino)uracil + H2O <=> 5-Amino-6-(1-D-ribitylamino)uracil + Orthophosphate (R07280, EC 3.1.3.104). Catalysed by FMN hydrolase / 5-amino-6-(5-phospho-D-ribitylamino)uracil phosphatase: PX653_19520.
Step 5: New starting compound: D-Ribulose 5-phosphate <=> L-3,4-Dihydroxybutan-2-one 4-phosphate. D-Ribulose 5-phosphate <=> L-3,4-Dihydroxybutan-2-one 4-phosphate + Formate (R07281, EC 4.1.99.12). Catalysed by 3,4-dihydroxy 2-butanone 4-phosphate synthase: ribB (PX653_02830); 3,4-dihydroxy 2-butanone 4-phosphate synthase / GTP cyclohydrolase II: ribBA.
Step 6: 5-Amino-6-(1-D-ribitylamino)uracil + L-3,4-Dihydroxybutan-2-one 4-phosphate <=> 6,7-Dimethyl-8-(D-ribityl)lumazine. 5-Amino-6-(1-D-ribitylamino)uracil + L-3,4-Dihydroxybutan-2-one 4-phosphate <=> 6,7-Dimethyl-8-(D-ribityl)lumazine + 2 H2O + Orthophosphate (R04457, EC 2.5.1.78). Catalysed by 6,7-dimethyl-8-ribityllumazine synthase: ribH (PX653_12290).
Step 7: 6,7-Dimethyl-8-(D-ribityl)lumazine <=> Riboflavin. 2 6,7-Dimethyl-8-(D-ribityl)lumazine <=> Riboflavin + 5-Amino-6-(1-D-ribitylamino)uracil (R00066, EC 2.5.1.9). Catalysed by riboflavin synthase: PX653_12385.
Step 8: Riboflavin <=> FMN. ATP + Riboflavin <=> ADP + FMN (R00549, EC 2.7.1.26). Catalysed by riboflavin kinase / FMN adenylyltransferase: PX653_27840.
Step 9: FMN <=> FAD. ATP + FMN <=> Diphosphate + FAD (R00161, EC 2.7.7.2). Catalysed by riboflavin kinase / FMN adenylyltransferase: PX653_27840.

Ubiquinone biosynthesis, prokaryotes, chorismate (+ polyprenyl-PP) => ubiquinol (module M00117, complete in this genome)
Step 1: Chorismate <=> 4-Hydroxybenzoate. 4-Hydroxybenzoate + Pyruvate <=> Chorismate (R01302, EC 4.1.3.40). Catalysed by chorismate lyase: PX653_17245.
Step 2: 4-Hydroxybenzoate + all-trans-Polyprenyl diphosphate <=> 4-Hydroxy-3-polyprenylbenzoate. all-trans-Polyprenyl diphosphate + 4-Hydroxybenzoate <=> 4-Hydroxy-3-polyprenylbenzoate + Diphosphate (R05000, EC 2.5.1.39). Catalysed by 4-hydroxybenzoate polyprenyltransferase: ubiA (PX653_16155).
Step 3: 4-Hydroxy-3-polyprenylbenzoate <=> 2-Polyprenylphenol. 2-Polyprenylphenol + CO2 <=> 4-Hydroxy-3-polyprenylbenzoate (R04985, EC 4.1.1.98). Catalysed by 4-hydroxy-3-polyprenylbenzoate decarboxylase: ubiD (PX653_12275); flavin prenyltransferase: PX653_22230.
Step 4: 2-Polyprenylphenol <=> 2-Polyprenyl-6-hydroxyphenol. 2-Polyprenylphenol + NADPH + H+ + Oxygen <=> 2-Polyprenyl-6-hydroxyphenol + NADP+ + H2O (R08768, EC 1.14.13.240). Catalysed by 2-polyprenylphenol 6-hydroxylase: PX653_25520.
Step 5: 2-Polyprenyl-6-hydroxyphenol <=> 2-Polyprenyl-6-methoxyphenol. 2-Polyprenyl-6-hydroxyphenol + S-Adenosyl-L-methionine <=> 2-Polyprenyl-6-methoxyphenol + S-Adenosyl-L-homocysteine (R08769, EC 2.1.1.222). Catalysed by 2-polyprenyl-6-hydroxyphenyl methylase / 3-demethylubiquinone-9 3-methyltransferase: ubiG (PX653_13770).
Step 6: 2-Polyprenyl-6-methoxyphenol <=> 2-Methoxy-6-all-trans-polyprenyl-1,4-benzoquinol. 2-Polyprenyl-6-methoxyphenol + Oxygen <=> 2-Methoxy-6-all-trans-polyprenyl-1,4-benzoquinol + H2O (R12658, EC 1.14.13.-). Catalysed by 2-octaprenyl-6-methoxyphenol hydroxylase: PX653_19580.
Step 7: 2-Methoxy-6-all-trans-polyprenyl-1,4-benzoquinol <=> 5-Methoxy-2-methyl-3-(all-trans-polyprenyl)benzene-1,4-diol. S-Adenosyl-L-methionine + 2-Methoxy-6-all-trans-polyprenyl-1,4-benzoquinol <=> S-Adenosyl-L-homocysteine + 5-Methoxy-2-methyl-3-(all-trans-polyprenyl)benzene-1,4-diol (R09737, EC 2.1.1.201). Catalysed by demethylmenaquinone methyltransferase / 2-methoxy-6-polyprenyl-1,4-benzoquinol methylase: ubiE (PX653_24835).
Step 8: 5-Methoxy-2-methyl-3-(all-trans-polyprenyl)benzene-1,4-diol <=> 3-Demethylubiquinol. 5-Methoxy-2-methyl-3-(all-trans-polyprenyl)benzene-1,4-diol + Reduced acceptor + Oxygen <=> 3-Demethylubiquinol + Acceptor + H2O (R12067, EC 1.14.99.60). Catalysed by 3-demethoxyubiquinol 3-hydroxylase: coq7 (PX653_16580).
Step 9: 3-Demethylubiquinol <=> Ubiquinol. S-Adenosyl-L-methionine + 3-Demethylubiquinol <=> S-Adenosyl-L-homocysteine + Ubiquinol (R12657, EC 2.1.1.64). Catalysed by 2-polyprenyl-6-hydroxyphenyl methylase / 3-demethylubiquinone-9 3-methyltransferase: ubiG.

Shikimate pathway, phosphoenolpyruvate + erythrose-4P => chorismate (module M00022, complete in this genome)
Step 1: Phosphoenolpyruvate + D-Erythrose 4-phosphate <=> 2-Dehydro-3-deoxy-D-arabino-heptonate 7-phosphate. Phosphoenolpyruvate + D-Erythrose 4-phosphate + H2O <=> 2-Dehydro-3-deoxy-D-arabino-heptonate 7-phosphate + Orthophosphate (R01826, EC 2.5.1.54). Catalysed by 3-deoxy-7-phosphoheptulonate synthase: aroG (PX653_14870), PX653_26000.
Step 2: 2-Dehydro-3-deoxy-D-arabino-heptonate 7-phosphate <=> 3-Dehydroquinate. 2-Dehydro-3-deoxy-D-arabino-heptonate 7-phosphate <=> 3-Dehydroquinate + Orthophosphate (R03083, EC 4.2.3.4). Catalysed by shikimate kinase / 3-dehydroquinate synthase: aroKB (PX653_24515).
Step 3: 3-Dehydroquinate <=> 3-Dehydroshikimate. 3-Dehydroquinate <=> 3-Dehydroshikimate + H2O (R03084, EC 4.2.1.10). Catalysed by 3-dehydroquinate dehydratase II: aroQ (PX653_17270).
Step 4: 3-Dehydroshikimate <=> Shikimate. Shikimate + NADP+ <=> 3-Dehydroshikimate + NADPH + H+ (R02413, EC 1.1.1.25). Catalysed by shikimate dehydrogenase: aroE (PX653_17230).
Step 5: Shikimate <=> Shikimate 3-phosphate. ATP + Shikimate <=> ADP + Shikimate 3-phosphate (R02412, EC 2.7.1.71). Catalysed by shikimate kinase / 3-dehydroquinate synthase: aroKB.
Step 6: Shikimate 3-phosphate <=> 5-O-(1-Carboxyvinyl)-3-phosphoshikimate. Phosphoenolpyruvate + Shikimate 3-phosphate <=> Orthophosphate + 5-O-(1-Carboxyvinyl)-3-phosphoshikimate (R03460, EC 2.5.1.19). Catalysed by 3-phosphoshikimate 1-carboxyvinyltransferase: aroA (PX653_13730).
Step 7: 5-O-(1-Carboxyvinyl)-3-phosphoshikimate <=> Chorismate. 5-O-(1-Carboxyvinyl)-3-phosphoshikimate <=> Chorismate + Orthophosphate (R01714, EC 4.2.3.5). Catalysed by chorismate synthase: aroC (PX653_07910).

Tryptophan biosynthesis, chorismate => tryptophan (module M00023, complete in this genome)
Step 1: Chorismate <=> Anthranilate. Chorismate + Ammonia <=> Anthranilate + Pyruvate + H2O (R00985, EC 4.1.3.27). Catalysed by anthranilate synthase component I: trpE (PX653_25575); anthranilate synthase component II: PX653_25570. Alternatively: Chorismate + L-Glutamine <=> Anthranilate + Pyruvate + L-Glutamate (R00986, EC 4.1.3.27). Catalysed by anthranilate synthase component I: trpE; anthranilate synthase component II: PX653_25570.
Step 2: Anthranilate <=> N-(5-Phospho-D-ribosyl)anthranilate. N-(5-Phospho-D-ribosyl)anthranilate + Diphosphate <=> Anthranilate + 5-Phospho-alpha-D-ribose 1-diphosphate (R01073, EC 2.4.2.18). Catalysed by anthranilate phosphoribosyltransferase: trpD (PX653_25565).
Step 3: N-(5-Phospho-D-ribosyl)anthranilate <=> 1-(2-Carboxyphenylamino)-1-deoxy-D-ribulose 5-phosphate (R03509, EC 5.3.1.24). Catalysed by phosphoribosylanthranilate isomerase: PX653_00950.
Step 4: 1-(2-Carboxyphenylamino)-1-deoxy-D-ribulose 5-phosphate <=> Indoleglycerol phosphate. 1-(2-Carboxyphenylamino)-1-deoxy-D-ribulose 5-phosphate <=> Indoleglycerol phosphate + CO2 + H2O (R03508, EC 4.1.1.48). Catalysed by indole-3-glycerol phosphate synthase: trpC (PX653_25555).
Step 5: Indoleglycerol phosphate <=> L-Tryptophan. L-Serine + Indoleglycerol phosphate <=> L-Tryptophan + D-Glyceraldehyde 3-phosphate + H2O (R02722, EC 4.2.1.20). Catalysed by tryptophan synthase alpha chain: trpA (PX653_00960); tryptophan synthase beta chain: trpB (PX653_00955).

Glyoxylate cycle (module M00012, complete in this genome)
Step 1: Acetyl-CoA + Oxaloacetate <=> Citrate. Citrate + CoA <=> Acetyl-CoA + H2O + Oxaloacetate (R00351, EC 2.3.3.1, 2.3.3.5). Catalysed by citrate synthase: gltA (PX653_01415); 2-methylcitrate synthase: prpC (PX653_12995).
Step 2: Citrate <=> cis-Aconitate. Citrate <=> cis-Aconitate + H2O (R01325, EC 4.2.1.3). Catalysed by aconitate hydratase: acnA (PX653_01365).
Step 3: cis-Aconitate <=> Isocitrate. Isocitrate <=> cis-Aconitate + H2O (R01900, EC 4.2.1.3). Catalysed by aconitate hydratase: acnA.
Step 4: Isocitrate <=> Glyoxylate. Isocitrate <=> Succinate + Glyoxylate (R00479, EC 4.1.3.1). Catalysed by isocitrate/methylisocitrate lyase: aceA (PX653_03325), PX653_05825.
Step 5: Acetyl-CoA + Glyoxylate <=> (S)-Malate. (S)-Malate + CoA <=> Acetyl-CoA + H2O + Glyoxylate (R00472, EC 2.3.3.9). Catalysed by malate synthase: aceB (PX653_07870).
Step 6: (S)-Malate <=> Oxaloacetate. (S)-Malate + NAD+ <=> Oxaloacetate + NADH + H+ (R00342, EC 1.1.1.37). Catalysed by malate dehydrogenase: PX653_01380.

Threonine biosynthesis, aspartate => homoserine => threonine (module M00018, complete in this genome)
Step 1: L-Aspartate <=> 4-Phospho-L-aspartate. ATP + L-Aspartate <=> ADP + 4-Phospho-L-aspartate (R00480, EC 2.7.2.4). Catalysed by aspartate kinase: PX653_10425.
Step 2: 4-Phospho-L-aspartate <=> L-Aspartate 4-semialdehyde. L-Aspartate 4-semialdehyde + Orthophosphate + NADP+ <=> 4-Phospho-L-aspartate + NADPH + H+ (R02291, EC 1.2.1.11). Catalysed by aspartate-semialdehyde dehydrogenase: asd (PX653_00935).
Step 3: L-Aspartate 4-semialdehyde <=> L-Homoserine. L-Homoserine + NAD+ <=> L-Aspartate 4-semialdehyde + NADH + H+ (R01773, EC 1.1.1.3). Catalysed by homoserine dehydrogenase: PX653_01160. Alternatively: L-Homoserine + NADP+ <=> L-Aspartate 4-semialdehyde + NADPH + H+ (R01775, EC 1.1.1.3). Catalysed by homoserine dehydrogenase: PX653_01160.
Step 4: L-Homoserine <=> O-Phospho-L-homoserine. ATP + L-Homoserine <=> ADP + O-Phospho-L-homoserine (R01771, EC 2.7.1.39). Catalysed by homoserine kinase type II: PX653_16355.
Step 5: O-Phospho-L-homoserine <=> L-Threonine. O-Phospho-L-homoserine + H2O <=> L-Threonine + Orthophosphate (R01466, EC 4.2.3.1). Catalysed by threonine synthase: thrC (PX653_05655), thrC (PX653_06785).

Lycopene biosynthesis, geranylgeranyl-PP => lycopene (module M00097, complete in this genome)
Step 1: Geranylgeranyl diphosphate <=> Prephytoene diphosphate. 2 Geranylgeranyl diphosphate <=> Diphosphate + Prephytoene diphosphate (R02065, EC 2.5.1.32). Catalysed by 15-cis-phytoene synthase: hpnD (PX653_06825), PX653_23490.
Step 2: Prephytoene diphosphate <=> 15-cis-Phytoene. Prephytoene diphosphate <=> Diphosphate + 15-cis-Phytoene (R04218, EC 2.5.1.32). Catalysed by 15-cis-phytoene synthase: hpnD, PX653_23490.
Step 3: 15-cis-Phytoene <=> 15,9'-dicis-Phytofluene. Reaction R09653. No gene is listed for this step.
Step 4: 15,9'-dicis-Phytofluene <=> 9,15,9'-tricis-zeta-Carotene. Reaction R09654. No gene is listed for this step.
Step 5: 9,15,9'-tricis-zeta-Carotene <=> 9,9'-dicis-zeta-Carotene. Reaction R09655. No gene is listed for this step.
Step 6: 9,9'-dicis-zeta-Carotene <=> 7,9,9'-tricis-Neurosporene. Reaction R09656. No gene is listed for this step.
Step 7: 7,9,9'-tricis-Neurosporene <=> 7,9,7',9'-tetracis-Lycopene. Reaction R09658. No gene is listed for this step.
Step 8: 7,9,7',9'-tetracis-Lycopene <=> Lycopene. Reaction R07512. No gene is listed for this step.
Step 9: From the product of step 2: 15-cis-Phytoene <=> all-trans-Phytofluene. 15-cis-Phytoene + Acceptor <=> all-trans-Phytofluene + Reduced acceptor (R09692, EC 1.3.99.28, 1.3.99.29, 1.3.99.31). Catalysed by phytoene desaturase: PX653_23485.
Step 10: all-trans-Phytofluene <=> all-trans-zeta-Carotene. all-trans-Phytofluene + Acceptor <=> all-trans-zeta-Carotene + Reduced acceptor (R04787, EC 1.3.99.28, 1.3.99.29, 1.3.99.31). Catalysed by phytoene desaturase: PX653_23485.
Step 11: all-trans-zeta-Carotene <=> all-trans-Neurosporene. all-trans-zeta-Carotene + Reduced acceptor + Oxygen <=> all-trans-Neurosporene + 2 H2O + Acceptor (R04798, EC 1.3.99.26, 1.3.99.28, 1.3.99.31). Catalysed by phytoene desaturase: PX653_23485.
Step 12: all-trans-Neurosporene <=> Lycopene. all-trans-Neurosporene + Reduced acceptor + Oxygen <=> Lycopene + Acceptor + 2 H2O (R04800, EC 1.3.99.26, 1.3.99.31). Catalysed by phytoene desaturase: PX653_23485.

Leucine biosynthesis, 2-oxoisovalerate => 2-oxoisocaproate (module M00432, complete in this genome)
Step 1: 3-Methyl-2-oxobutanoic acid + Acetyl-CoA <=> alpha-Isopropylmalate. alpha-Isopropylmalate + CoA <=> Acetyl-CoA + 3-Methyl-2-oxobutanoic acid + H2O (R01213, EC 2.3.3.13). Catalysed by 2-isopropylmalate synthase: PX653_02130, leuA (PX653_11100).
Step 2: alpha-Isopropylmalate <=> (2R,3S)-3-Isopropylmalate. alpha-Isopropylmalate <=> 2-Isopropylmaleate + H2O (R03968, EC 4.2.1.33). Catalysed by 3-isopropylmalate/(R)-2-methylmalate dehydratase large subunit: leuC (PX653_00915); 3-isopropylmalate/(R)-2-methylmalate dehydratase small subunit: leuD (PX653_00925). Then: (2R,3S)-3-Isopropylmalate <=> 2-Isopropylmaleate + H2O (R04001, EC 4.2.1.33). Catalysed by 3-isopropylmalate/(R)-2-methylmalate dehydratase large subunit: leuC; 3-isopropylmalate/(R)-2-methylmalate dehydratase small subunit: leuD.
Step 3: (2R,3S)-3-Isopropylmalate => 4-Methyl-2-oxopentanoate. (2R,3S)-3-Isopropylmalate + NAD+ <=> (2S)-2-Isopropyl-3-oxosuccinate + NADH + H+ (R04426, EC 1.1.1.85). Catalysed by 3-isopropylmalate dehydrogenase: leuB (PX653_00930). Then: 4-Methyl-2-oxopentanoate + CO2 <=> (2S)-2-Isopropyl-3-oxosuccinate (R01652). Non-enzymatic.

dTDP-L-Rha biosynthesis, Glc-1P => dTDP-L-Rha (module M00793, complete in this genome)
Step 1: D-Glucose 1-phosphate <=> dTDP-glucose. dTTP + D-Glucose 1-phosphate <=> Diphosphate + dTDP-glucose (R02328, EC 2.7.7.24). Catalysed by glucose-1-phosphate thymidylyltransferase: rfbA (PX653_17120).
Step 2: dTDP-glucose <=> dTDP-4-oxo-6-deoxy-D-glucose. dTDP-glucose <=> dTDP-4-oxo-6-deoxy-D-glucose + H2O (R06513, EC 4.2.1.46). Catalysed by dTDP-glucose 4,6-dehydratase: rfbB (PX653_17125).
Step 3: dTDP-4-oxo-6-deoxy-D-glucose <=> dTDP-4-dehydro-beta-L-rhamnose (R06514, EC 5.1.3.13). Catalysed by dTDP-4-dehydrorhamnose 3,5-epimerase: rfbC (PX653_17115).
Step 4: dTDP-4-dehydro-beta-L-rhamnose <=> dTDP-L-rhamnose. dTDP-L-rhamnose + NADP+ <=> dTDP-4-dehydro-beta-L-rhamnose + NADPH + H+ (R02777, EC 1.1.1.133). Catalysed by dTDP-4-dehydrorhamnose reductase: rfbD (PX653_17110).

Zeaxanthin biosynthesis, lycopene => beta-carotene => zeaxanthin (module M01045, complete in this genome)
Step 1: Lycopene <=> gamma-Carotene (R05341, EC 5.5.1.19). Catalysed by lycopene beta-cyclase: crtY (PX653_23480).
Step 2: gamma-Carotene <=> beta-Carotene (R03824, EC 5.5.1.19). Catalysed by lycopene beta-cyclase: crtY.
Step 3: beta-Carotene <=> beta-Cryptoxanthin. beta-Carotene + 2 Reduced ferredoxin + H+ + Oxygen <=> beta-Cryptoxanthin + 2 Oxidized ferredoxin + H2O (R07558, EC 1.14.15.24). Catalysed by beta-carotene 3-hydroxylase: PX653_23495.
Step 4: beta-Cryptoxanthin <=> Zeaxanthin. beta-Cryptoxanthin + 2 Reduced ferredoxin + H+ + Oxygen <=> Zeaxanthin + 2 Oxidized ferredoxin + H2O (R07559, EC 1.14.15.24). Catalysed by beta-carotene 3-hydroxylase: PX653_23495.

Phenylalanine biosynthesis, chorismate => phenylpyruvate => phenylalanine (module M00024, complete in this genome)
Step 1: Chorismate <=> Prephenate (R01715, EC 5.4.99.5). Catalysed by chorismate mutase / prephenate dehydratase: pheA (PX653_13745).
Step 2: Prephenate <=> Phenylpyruvate. Prephenate <=> Phenylpyruvate + H2O + CO2 (R01373, EC 4.2.1.51). Catalysed by chorismate mutase / prephenate dehydratase: pheA.
Step 3: Phenylpyruvate <=> L-Phenylalanine. L-Phenylalanine + 2-Oxoglutarate <=> Phenylpyruvate + L-Glutamate (R00694, EC 2.6.1.57, 2.6.1.9). Catalysed by histidinol-phosphate aminotransferase: hisC; aromatic-amino-acid transaminase: PX653_01720.

Cysteine biosynthesis, serine => cysteine (module M00021, complete in this genome)
Step 1: L-Serine <=> O-Acetyl-L-serine. L-Serine + Acetyl-CoA <=> O-Acetyl-L-serine + CoA (R00586, EC 2.3.1.30). Catalysed by serine O-acetyltransferase: PX653_04230, cysE (PX653_10530), cysE (PX653_26555).
Step 2: O-Acetyl-L-serine + Hydrogen sulfide <=> L-Cysteine. O-Acetyl-L-serine + Hydrogen sulfide <=> L-Cysteine + Acetate (R00897, EC 2.5.1.47). Catalysed by cysteine synthase: cysK (PX653_18335).

C5 isoprenoid biosynthesis, non-mevalonate pathway (module M00096, partly present)
Step 1: D-Glyceraldehyde 3-phosphate + Pyruvate <=> 1-Deoxy-D-xylulose 5-phosphate. Pyruvate + D-Glyceraldehyde 3-phosphate <=> 1-Deoxy-D-xylulose 5-phosphate + CO2 (R05636, EC 2.2.1.7). Catalysed by 1-deoxy-D-xylulose-5-phosphate synthase: dxs (PX653_16250).
Step 2: 1-Deoxy-D-xylulose 5-phosphate <=> 2-C-Methyl-D-erythritol 4-phosphate. 2-C-Methyl-D-erythritol 4-phosphate + NADP+ <=> 1-Deoxy-D-xylulose 5-phosphate + NADPH + H+ (R05688, EC 1.1.1.267). Catalysed by 1-deoxy-D-xylulose-5-phosphate reductoisomerase: ispC (PX653_05235).
Step 3: 2-C-Methyl-D-erythritol 4-phosphate <=> 4-(Cytidine 5'-diphospho)-2-C-methyl-D-erythritol. 2-C-Methyl-D-erythritol 4-phosphate + CTP <=> 4-(Cytidine 5'-diphospho)-2-C-methyl-D-erythritol + Diphosphate (R05633, EC 2.7.7.60). Catalysed by 2-C-methyl-D-erythritol 4-phosphate cytidylyltransferase: ispD (PX653_02365).
Step 4: 4-(Cytidine 5'-diphospho)-2-C-methyl-D-erythritol <=> 2-Phospho-4-(cytidine 5'-diphospho)-2-C-methyl-D-erythritol. 4-(Cytidine 5'-diphospho)-2-C-methyl-D-erythritol + ATP <=> 2-Phospho-4-(cytidine 5'-diphospho)-2-C-methyl-D-erythritol + ADP (R05634, EC 2.7.1.148). Catalysed by 4-diphosphocytidyl-2-C-methyl-D-erythritol kinase: ispE (PX653_24555).
